Tryptophan metabolism in an organism or community that the file does not name
Subsystem of SRR9220405.asm1 (Gibbons-Lab/2021_microbiome_course_data), a genome-scale metabolic model of an organism or community that the file does not name. It holds 3 reactions and 9 genes.
The model file names no subsystems; reactions are grouped by the subsystem or pathway that their identifiers have in BiGG, VMH, KEGG or MetaCyc, so a group may be only a fragment of its pathway.

1. Aldehyde dehydrogenase (indole-3-acetaldehyde, NAD) (ALDD20x), EC 1.2.1.3
   H2O + Indole 3 acetaldehyde + NAD+ => 2 H+ + Indole 3 acetate + NADH  (cytosol)
   Genes: k141_172_135 or k141_175_177 or k141_18_50 or k141_41_44
   Rhea 30867, 30868; KEGG R02678; MetaNetX MNXR95744

2. ODH2E
   2 Oxoadipate + CoA + NAD+ => CO2 + Glutaryl-CoA mitochondria + NADH  (cytosol)
   Genes: k141_128_27

3. Tryptophan transaminase (TRPTA), EC 2.6.1.27
   2-Oxoglutarate + L-Tryptophan <=> L-Glutamate + Indolepyruvate  (cytosol)
   Genes: k141_128_132 or k141_14_18 or k141_14_93 or k141_59_48
   Rhea 14093, 14094; KEGG R00684; MetaNetX MNXR104947